Peptide metabolism in Bifidobacterium longum infantis ATCC 15697
Subsystem of AGORA 1.03 Bifidobacterium longum infantis ATCC 15697, a genome-scale metabolic model of Bifidobacterium longum infantis ATCC 15697. It holds 18 reactions and 3 genes.

1. Hydrolysis of L-alanyl-L-aspartate
   L-alanyl-L-aspartate + H2O <-> L-alanine + L-aspartate(1-)  (cytosol)
   Genes: 391904.5.peg.2004 or 391904.5.peg.2004 or 391904.5.peg.2049 or 391904.5.peg.579

2. Hydrolysis of L-alanyl-L-glutamine
   L-alanyl-L-glutamine + H2O <-> L-alanine + L-glutamine  (cytosol)
   Genes: 391904.5.peg.2004 or 391904.5.peg.2004 or 391904.5.peg.2049 or 391904.5.peg.579

3. Hydrolysis of L-alanyl-L-glutamate
   L-alanyl-L-glutamate + H2O <-> L-alanine + L-glutamate(1-)  (cytosol)
   Genes: 391904.5.peg.2004 or 391904.5.peg.2004 or 391904.5.peg.2049 or 391904.5.peg.579

4. Hydrolysis of L-alanylglycine
   L-alanylglycine + H2O <-> L-alanine + Glycine  (cytosol)
   Genes: 391904.5.peg.2004 or 391904.5.peg.2004 or 391904.5.peg.2049 or 391904.5.peg.579

5. Hydrolysis of L-alanyl-L-histidine
   L-alanyl-L-histidine + H2O <-> L-alanine + L-histidine  (cytosol)
   Genes: 391904.5.peg.2004 or 391904.5.peg.2004 or 391904.5.peg.2049 or 391904.5.peg.579

6. Hydrolysis of L-alanyl-L-leucine
   L-alanyl-L-leucine + H2O <-> L-alanine + L-leucine  (cytosol)
   Genes: 391904.5.peg.2004 or 391904.5.peg.2004 or 391904.5.peg.2049 or 391904.5.peg.579

7. Hydrolysis of L-alanyl-L-threonine
   L-alanyl-L-threonine + H2O <-> L-alanine + L-threonine  (cytosol)
   Genes: 391904.5.peg.2004 or 391904.5.peg.2004 or 391904.5.peg.2049 or 391904.5.peg.579

8. Hydrolysis of L-methionyl-L-alanine
   H2O + L-methionyl-L-alanine <-> L-alanine + L-methionine  (cytosol)
   Genes: 391904.5.peg.2004 or 391904.5.peg.2004 or 391904.5.peg.2049 or 391904.5.peg.579

9. Hydrolysis of Glycyl-L-methionine
   Glycyl-L-methionine + H2O <-> Glycine + L-methionine  (cytosol)
   Genes: 391904.5.peg.2004 or 391904.5.peg.2004 or 391904.5.peg.2049 or 391904.5.peg.579

10. Hydrolysis of Glycyl-L-asparagine
   Glycyl-L-asparagine + H2O <-> L-asparagine + Glycine  (cytosol)
   Genes: 391904.5.peg.2004 or 391904.5.peg.2004 or 391904.5.peg.2049 or 391904.5.peg.579

11. Hydrolysis of Glycyl-L-aspartate
   Glycyl-L-aspartate + H2O <-> L-aspartate(1-) + Glycine  (cytosol)
   Genes: 391904.5.peg.2004 or 391904.5.peg.2004 or 391904.5.peg.2049 or 391904.5.peg.579

12. Hydrolysis of Glycyl-L-glutamine
   Glycyl-L-glutamine + H2O <-> L-glutamine + Glycine  (cytosol)
   Genes: 391904.5.peg.2004 or 391904.5.peg.2004 or 391904.5.peg.2049 or 391904.5.peg.579

13. Hydrolysis of Glycyl-L-glutamate
   Glycyl-L-glutamate + H2O <-> L-glutamate(1-) + Glycine  (cytosol)
   Genes: 391904.5.peg.2004 or 391904.5.peg.2004 or 391904.5.peg.2049 or 391904.5.peg.579

14. Hydrolysis of Glycylleucine, EC 3.4.11.2
   Glycylleucine + H2O <-> Glycine + L-leucine  (cytosol)
   Genes: 391904.5.peg.2004 or 391904.5.peg.2004 or 391904.5.peg.2049 or 391904.5.peg.579

15. Hydrolysis of Glycylphenylalanine, EC 3.4.11.2, 3.4.13
   Glycylphenylalanine + H2O <-> Glycine + L-phenylalanine  (cytosol)
   Genes: 391904.5.peg.2004 or 391904.5.peg.2004 or 391904.5.peg.2049 or 391904.5.peg.579

16. Hydrolysis of Prolylglycine, EC 3.4.13.18
   Glycylproline + H2O <-> Glycine + L-proline  (cytosol)
   Genes: 391904.5.peg.2004 or 391904.5.peg.2004 or 391904.5.peg.2049 or 391904.5.peg.579

17. Hydrolysis of Glycyl-L-tyrosine
   Glycyl-L-tyrosine + H2O <-> Glycine + L-tyrosine  (cytosol)
   Genes: 391904.5.peg.2004 or 391904.5.peg.2004 or 391904.5.peg.2049 or 391904.5.peg.579

18. Gly-Cys aminopeptidase
   Gly-Cys + H2O -> L-cysteine + Glycine  (cytosol)
   Genes: 391904.5.peg.2004 or 391904.5.peg.2004 or 391904.5.peg.2049 or 391904.5.peg.579